One subsystem of Lactobacillus crispatus strain VMC2 (Tjmoutinho/Lactobacillus), a genome-scale metabolic model of Lactobacillus crispatus: 5 reactions and 2 genes.
The model file names no subsystems; reactions are grouped by the subsystem or pathway that their identifiers have in BiGG, VMH, KEGG or MetaCyc, so a group may be only a fragment of its pathway.

- CO2 + 5-Hydroxykynurenamine ⇌ H+ + 5-Hydroxykynurenine in the cytosol. 5-Hydroxykynurenamine decarboxy-lyase (EC 4.1.1.28), encoded by 47770__SBML_DOT#SBML_DOT__peg_._1517.
- L-Tryptophan + H+ → CO2 + Tryptamine in the cytosol. L-Tryptophan decarboxy-lyase (EC 4.1.1.105, 4.1.1.28), encoded by 47770__SBML_DOT#SBML_DOT__peg_._1517.
- H2O + NADP + 5-(2'-Formylethyl)-4,6-dihydroxypicolinate ⇌ NADPH + 2 H+ + 5-(2'-Carboxyethyl)-4,6-dihydroxypicolinate in the cytosol. rxn03366 (EC 1.2.1.-), encoded by 47770__SBML_DOT#SBML_DOT__peg_._2173.
- H2O + NAD + 5-(2'-Formylethyl)-4,6-dihydroxypicolinate ⇌ NADH + 2 H+ + 5-(2'-Carboxyethyl)-4,6-dihydroxypicolinate in the cytosol. rxn03365 (EC 1.2.1.-), encoded by 47770__SBML_DOT#SBML_DOT__peg_._2173.
- H+ + 5-Hydroxy-L-tryptophan ⇌ CO2 + Serotonin in the cytosol. 5-Hydroxy-L-tryptophan decarboxy-lyase (EC 4.1.1.28), encoded by 47770__SBML_DOT#SBML_DOT__peg_._1517.

Subsystem: Tryptophan metabolism